One subsystem of AGORA2 Escherichia coli BCE008 MS 13, a genome-scale metabolic model of Escherichia coli BCE008 MS 13, version 2.01: 11 reactions and 18 genes.

- 2-Dehydro-3-deoxy-D-galactonate 6-phosphate ⇌ Glyceraldehyde 3-phosphate + Pyruvate in the cytosol. 2-dehydro-3-deoxy-6-phosphogalactonate aldolase (EC 4.1.2.21), encoded by ECBCE008MS13_RS02990 or ECBCE008MS13_RS06350.
- D-Tagatose 1,6-biphosphate ⇌ Dihydroxyacetone phosphate + Glyceraldehyde 3-phosphate in the cytosol. Tagatose-bisphosphate aldolase (EC 4.1.2.40), encoded by ECBCE008MS13_RS05965.
- 6-Phospho-D-galactose ⇌ D-Tagatose 6-phosphate in the cytosol. galactose-6-phosphate isomerase (EC 5.3.1.26), encoded by ECBCE008MS13_RS22390 or WP_001408194.1.
- D-Galactonate → 2-Dehydro-3-deoxy-D-galactonate + Water in the cytosol. galactonate dehydratase (EC 4.2.1.6), encoded by ECBCE008MS13_RS02995 or ECBCE008MS13_RS02995.
- 3-Ketolactose + Water ⇌ 3-Keto-beta-D-galactose + beta D-glucose in the cytosol. 3-Ketolactose galactohydrolase, encoded by ECBCE008MS13_RS21290.
- Water + Lactose → D-Galactose + D-glucose in the cytosol. b-galactosidase (EC 3.2.1.23), encoded by ECBCE008MS13_RS21290 or ECBCE008MS13_RS21290.
- ATP + D-Galactose → ADP + D-galactopyranose 1-phosphate + proton in the cytosol. Galactokinase (EC 2.7.1.6), encoded by WP_000053415.1 or ECBCE008MS13_RS19515.
- D-galactopyranose 1-phosphate + proton + UTP ⇌ Diphosphate + UDP-D-galactose(2-) in the cytosol. Galactose-1-Phosphate Uridylyltransferase (EC 2.7.7.10, 2.7.7.64), encoded by ECBCE008MS13_RS19510 or WP_000191497.1.
- UDPglucose ⇌ UDP-D-galactose(2-) in the cytosol. UDPglucose 4-Epimerase (EC 5.1.3.2), encoded by ECBCE008MS13_RS19505 or ECBCE008MS13_RS12280 or WP_001265438.1.
- D-galactopyranose 1-phosphate + UDPglucose ⇌ D-Glucose 1-phosphate + UDP-D-galactose(2-) in the cytosol. UDPglucose-Hexose-1-Phosphate Uridylyltransferase (EC 2.7.7.12), no gene assigned.
- D-Glucose 1-phosphate + proton + UTP ⇌ Diphosphate + UDPglucose in the cytosol. UTP-Glucose-1-Phosphate Uridylyltransferase (EC 2.7.7.9), encoded by WP_000183060.1 or ECBCE008MS13_RS16905 or WP_000718995.1 or ECBCE008MS13_RS12225.

Genes: ECBCE008MS13_RS02990, ECBCE008MS13_RS06350, ECBCE008MS13_RS22390, WP_001408194.1, ECBCE008MS13_RS02995, WP_000053415.1, ECBCE008MS13_RS19515, ECBCE008MS13_RS19510, WP_000191497.1, WP_000183060.1, ECBCE008MS13_RS16905, WP_000718995.1, ECBCE008MS13_RS12225, ECBCE008MS13_RS21290, ECBCE008MS13_RS05965, ECBCE008MS13_RS19505, ECBCE008MS13_RS12280, WP_001265438.1

Subsystem: Galactose metabolism